GCF_964246375.1 (pascalaldo/bigg_models_data): Stickland Reaction
Organism: an organism or community that the file does not name
3 reactions and 3 genes.
The model file names no subsystems; reactions are grouped by the subsystem or pathway that their identifiers have in BiGG, VMH, KEGG or MetaCyc, so a group may be only a fragment of its pathway.

- 2-Oxoglutarate + D-Alanine <-> D-Glutamate + Pyruvate in the cytosol. D-alanine transaminase (EC 2.6.1.21), encoded by CLOINNGCF_964246375_05505 or CLOINNGCF_964246375_05585.
- (S)-3-Methyl-2-oxopentanoate + Coenzyme A + 4 H+ + Nicotinamide adenine dinucleotide -> CO2 + 2-methylbutanoyl-CoA + Nicotinamide adenine dinucleotide - reduced in the cytosol. OIVD2E, no gene assigned.
- Glycine betaine + Phosphate + Reduced thioredoxin + H+ -> Acetyl phosphate + H2O + Trimethylamine + Oxidized thioredoxin in the cytosol. SR5, encoded by CLOINNGCF_964246375_04190.